lane122s000606_bin.3.o (franciscozorrilla/soil_auxo): PHAs Metabolism
Organism: an organism or community that the file does not name
6 reactions.
The model file names no subsystems; reactions are grouped by the subsystem or pathway that their identifiers have in BiGG, VMH, KEGG or MetaCyc, so a group may be only a fragment of its pathway.

reaction | equation | compartment | EC | gene rule | PMID
3R  3 Hydroxyacyl CoANADP oxidoreductase | 3-Oxodecanoyl-CoA + H+ + NADPH <=> (R)-Hydroxydecanoyl-CoA + NADP+ | cytosol | 1.1.1.36 | - | -
3 hydroxyacyl Coa dehydratase   3R  3 hydroxydecanoyl CoA | (R)-Hydroxydecanoyl-CoA <=> Trans-Dec-2-enoyl-CoA + H2O | cytosol | - | - | -
3R  3 Hydroxyacyl CoANADP oxidoreductase | 3-Oxohexanoyl-CoA + H+ + NADPH <=> (R)-Hydroxyhexanoyl-CoA + NADP+ | cytosol | 1.1.1.36 | - | -
3 hydroxyacyl Coa dehydratase   3R  3 hydroxyhexanoyl CoA | (R)-Hydroxyhexanoyl-CoA <=> H2O + Trans-Hex-2-enoyl-CoA | cytosol | - | - | -
3R  3 Hydroxyacyl CoANADP oxidoreductase | 3-Oxooctanoyl-CoA + H+ + NADPH <=> (R)-Hydroxyoctanoyl-CoA + NADP+ | cytosol | 1.1.1.36 | - | -
3 hydroxyacyl Coa dehydratase   3R  3 hydroxyoctanoyl CoA | (R)-Hydroxyoctanoyl-CoA <=> H2O + Trans-Oct-2-enoyl-CoA | cytosol | - | - | -